AGORA2 Escherichia coli 9 0111: Vitamin B6 metabolism
Organism: Escherichia coli 9 0111
15 reactions and 19 genes.

reaction | equation | compartment | EC | gene rule | PMID
Erythrose 4-phosphate dehydrogenase | D-Erythrose 4-phosphate + H2O + NAD+ <=> 4-Phospho-D-erythronate + 2 H+ + NADH | cytosol | 1.2.1.72 | 869686.4.2103.peg | -
Erythronate 4-phosphate (4per) dehydrogenase | 4-Phospho-D-erythronate + NAD+ <=> H+ + NADH + 2-Oxo-3-hydroxy-4-phosphobutanoate | cytosol | 1.1.1.290 | 869686.4.1119_3.peg or 869686.4.680_4.peg | -
O-Phospho-4-hydroxy-L-threonine:2-oxoglutarate aminotransferase | L-glutamate + 2-Oxo-3-hydroxy-4-phosphobutanoate <=> 2-Oxoglutarate + O-Phospho-4-hydroxy-L-threonine | cytosol | 2.6.1.52 | 869686.4.2799.peg | -
4-Hydroxy-L-threonine synthase | H2O + O-Phospho-4-hydroxy-L-threonine => 4-Hydroxy-L-threonine + phosphate | cytosol | 4.2.3.1 | EC90111_RS05835 or WP_000781063.1 | -
NAD-dependent threonine 4-phosphate dehydrogenase | NAD+ + O-Phospho-4-hydroxy-L-threonine <=> 2-Amino-3-oxo-4-phosphonooxybutyrate + H+ + NADH | cytosol | 1.1.1.262 | 869686.4.3849_6.peg | -
4-hydroxythreonine-4-phosphate dehydrogenase | 2-Amino-3-oxo-4-phosphonooxybutyrate + H+ => 3-Amino-2-oxopropyl phosphate + CO2 | cytosol | 1.1.1.262 | EC90111_RS09245 | -
pyridoxine 5-phosphate synthase | 3-Amino-2-oxopropyl phosphate + 1-deoxy-D-xylulose 5-phosphate => 2 H2O + H+ + Pyridoxine 5-phosphate + phosphate | cytosol | 2.6.99.2 | 869686.4.883.peg | -
Pyridoxine 5-Phosphate Oxidase | O2 + Pyridoxine 5-phosphate => Hydrogen peroxide + Pyridoxal 5-phosphate | cytosol | 1.4.3.5 | 869686.4.2447.peg | -
Pyridoxal 5-Phosphate Phosphatase | H2O + Pyridoxal 5-phosphate => phosphate + Pyridoxal | cytosol | 3.1.3.74 | 869686.4.3322_16.peg | -
Pyridoxal Kinase | ATP + Pyridoxal => ADP + H+ + Pyridoxal 5-phosphate | cytosol | 2.7.1.35 | 869686.4.1030_11.peg or 869686.4.2449_11.peg | -
pyridoxine 5-phosphate oxidase (anaerboic | NAD+ + Pyridoxine 5-phosphate => H+ + NADH + Pyridoxal 5-phosphate | cytosol | 1.4.3.5 | - | -
4-(phosphonooxy)threonine:NAD oxidoreductase | NAD+ + O-Phospho-4-hydroxy-L-threonine <=> 3-Amino-2-oxopropyl phosphate + CO2 + NADH | cytosol | - | EC90111_RS09245 | -
Pyridoxamine Kinase | ATP + Pyridoxamine => ADP + H+ + Pyridoxamine 5-phosphate | cytosol | 2.7.1.35 | (EC90111_RS15450 or WP_000789751.1 or EC90111_RS21695) or (EC90111_RS05840 or WP_000241660.1) | -
Pyridoxamine 5-Phosphate Oxidase | H2O + O2 + Pyridoxamine 5-phosphate => Hydrogen peroxide + Ammonium + Pyridoxal 5-phosphate | cytosol | 1.4.3.5 | EC90111_RS15460 | -
Pyridoxine Kinase | ATP + Pyridoxine => ADP + H+ + Pyridoxine 5-phosphate | cytosol | 2.7.1.35 | (WP_000789751.1 or EC90111_RS15450 or EC90111_RS21695) or (WP_000241660.1 or EC90111_RS05840) | -

Genes: EC90111_RS05835, WP_000781063.1, EC90111_RS09245, 869686.4.2103.peg, 869686.4.2799.peg, 869686.4.2447.peg, 869686.4.883.peg, 869686.4.1119_3.peg, 869686.4.680_4.peg, 869686.4.3849_6.peg, EC90111_RS15460, EC90111_RS15450, WP_000789751.1, EC90111_RS21695, EC90111_RS05840, WP_000241660.1, 869686.4.1030_11.peg, 869686.4.2449_11.peg, 869686.4.3322_16.peg